One subsystem of Desulfovibrio_desulfuricans_G20_SEED_model (yw595/SEED), a genome-scale metabolic model of Desulfovibrio desulfuricans: 4 reactions and 5 genes.

1. dTTP:alpha-D-glucose-1-phosphate thymidylyltransferase, EC 2.7.7.33
   Glucose-1-phosphate + TTP ⇌ PPi + dTDPglucose  (cytosol)
   Genes: peg.3017

2. dTDPglucose 4,6-hydro-lyase, EC 4.2.1.46
   dTDPglucose → H2O + dTDP-4-oxo-6-deoxy-D-glucose  (cytosol)
   Genes: peg.2138

3. dTDP-4-dehydro-6-deoxy-D-glucose 3,5-epimerase, EC 5.1.3.13
   dTDP-4-oxo-6-deoxy-D-glucose ⇌ dTDP-4-oxo-L-rhamnose  (cytosol)
   Genes: (peg.2581) or (peg.2881)

4. dTDP-6-deoxy-L-mannose:NADP+ 4-oxidoreductase, EC 1.1.1.133
   NADP + dTDP-rhamnose ⇌ NADPH + H+ + dTDP-4-oxo-L-rhamnose  (cytosol)
   Genes: peg.2139

Subsystem: dTDP-rhamnose synthesis